One subsystem of Pseudomonas_E_iridis_S37_bc32_testmultiplegenomes (TheMEMOLab/SalmonMicrobialGenomeAtlas_SMGA), a genome-scale metabolic model of an organism or community that the file does not name: 26 reactions and 54 genes.

1. Aminoacetone:Oxygen Oxidoreductase (Deaminating) (Flavin-Containing), EC 1.4.3.21, 1.4.3.4, 1.4.3.6
   ammonioacetone + H2O + O2 → Hydrogen peroxide + methylglyoxal + Ammonium  (cytosol)
   Genes: Pseudomonas_E_iridis_S37_bc32__testmultiplegenomes.RAST.CDS.5435 or Pseudomonas_E_iridis_S37_bc32__testmultiplegenomes.RAST.CDS.185

2. aspartate kinase, irreversible
   L-aspartate + ATP → 4-Phospho-L-aspartate + ADP  (cytosol)
   Genes: Pseudomonas_E_iridis_S37_bc32__testmultiplegenomes.RAST.CDS.679

3. aspartate-semialdehyde dehydrogenase, EC 1.2.1.11
   L-Aspartate 4-semialdehyde + NADP+ + phosphate ⇌ 4-Phospho-L-aspartate + H+ + NADPH  (cytosol)
   Genes: Pseudomonas_E_iridis_S37_bc32__testmultiplegenomes.RAST.CDS.3641 or Pseudomonas_E_iridis_S37_bc32__testmultiplegenomes.RAST.CDS.2976

4. Choline sulfate sulfohydrolase, EC 3.1.6.6
   Choline sulfate + H2O → Choline + H+ + sulfate  (cytosol)
   Genes: Pseudomonas_E_iridis_S37_bc32__testmultiplegenomes.RAST.CDS.4889

5. choline dehydrogenase, EC 1.1.1, 1.1.1.1
   Choline + NAD+ → betaine aldehyde + H+ + NADH  (cytosol)
   Genes: Pseudomonas_E_iridis_S37_bc32__testmultiplegenomes.RAST.CDS.5480 or (Pseudomonas_E_iridis_S37_bc32__testmultiplegenomes.RAST.CDS.1655 or Pseudomonas_E_iridis_S37_bc32__testmultiplegenomes.RAST.CDS.2463 or Pseudomonas_E_iridis_S37_bc32__testmultiplegenomes.RAST.CDS.3599 or Pseudomonas_E_iridis_S37_bc32__testmultiplegenomes.RAST.CDS.2927 or Pseudomonas_E_iridis_S37_bc32__testmultiplegenomes.RAST.CDS.857 or Pseudomonas_E_iridis_S37_bc32__testmultiplegenomes.RAST.CDS.5603)

6. betaine-aldehyde dehydrogenase, EC 1.2.1.8
   betaine aldehyde + H2O + NAD+ → glycine betaine + 2 H+ + NADH  (cytosol)
   Genes: Pseudomonas_E_iridis_S37_bc32__testmultiplegenomes.RAST.CDS.5481

7. betaine-aldehyde dehydrogenase, EC 1.2.1.8
   betaine aldehyde + H2O + NADP+ → glycine betaine + 2 H+ + NADPH  (cytosol)
   Genes: Pseudomonas_E_iridis_S37_bc32__testmultiplegenomes.RAST.CDS.5481

8. glycerate dehydrogenase
   H+ + 3-hydroxypyruvate + NADH ⇌ D-glycerate + NAD+  (cytosol)
   Genes: Pseudomonas_E_iridis_S37_bc32__testmultiplegenomes.RAST.CDS.3984 or Pseudomonas_E_iridis_S37_bc32__testmultiplegenomes.RAST.CDS.212

9. Glycerate dehydrogenase (NADP)
   H+ + 3-hydroxypyruvate + NADPH ⇌ D-glycerate + NADP+  (cytosol)
   Genes: Pseudomonas_E_iridis_S37_bc32__testmultiplegenomes.RAST.CDS.3984

10. homoserine dehydrogenase (NADH)
   L-homoserine + NAD+ ⇌ L-Aspartate 4-semialdehyde + H+ + NADH  (cytosol)
   Genes: Pseudomonas_E_iridis_S37_bc32__testmultiplegenomes.RAST.CDS.3881

11. homoserine dehydrogenase (NADPH), EC 1.1.1.3
   L-homoserine + NADP+ ⇌ L-Aspartate 4-semialdehyde + H+ + NADPH  (cytosol)
   Genes: Pseudomonas_E_iridis_S37_bc32__testmultiplegenomes.RAST.CDS.3881

12. homoserine kinase, EC 2.7.1.39
   ATP + L-homoserine → ADP + H+ + O-phosphonato-L-homoserine(2-)  (cytosol)
   Genes: Pseudomonas_E_iridis_S37_bc32__testmultiplegenomes.RAST.CDS.4857 or Pseudomonas_E_iridis_S37_bc32__testmultiplegenomes.RAST.CDS.3131

13. Threonine Synthase, EC 4.2.3.1
   H2O + O-phosphonato-L-homoserine(2-) → phosphate + L-threonine  (cytosol)
   Genes: Pseudomonas_E_iridis_S37_bc32__testmultiplegenomes.RAST.CDS.3880

14. Threonine Aldolase
   L-threonine ⇌ Acetaldehyde + Glycine  (cytosol)
   Genes: Pseudomonas_E_iridis_S37_bc32__testmultiplegenomes.RAST.CDS.5513 or Pseudomonas_E_iridis_S37_bc32__testmultiplegenomes.RAST.CDS.677

15. glycine-cleavage complex, EC 1.4.4.2
   Glycine + H+ + Lipoylprotein → S-Aminomethyldihydrolipoylprotein + CO2  (cytosol)
   Genes: Pseudomonas_E_iridis_S37_bc32__testmultiplegenomes.RAST.CDS.2059 or (Pseudomonas_E_iridis_S37_bc32__testmultiplegenomes.RAST.CDS.564 or Pseudomonas_E_iridis_S37_bc32__testmultiplegenomes.RAST.CDS.5296) or Pseudomonas_E_iridis_S37_bc32__testmultiplegenomes.RAST.CDS.2060

16. glycine cleavage complex, EC 2.1.2.10
   S-Aminomethyldihydrolipoylprotein + 5,6,7,8-Tetrahydrofolate → Dihydrolipolprotein + 5,10-Methylenetetrahydrofolate + Ammonium  (cytosol)
   Genes: (Pseudomonas_E_iridis_S37_bc32__testmultiplegenomes.RAST.CDS.5294 or Pseudomonas_E_iridis_S37_bc32__testmultiplegenomes.RAST.CDS.561 or Pseudomonas_E_iridis_S37_bc32__testmultiplegenomes.RAST.CDS.5943) and (Pseudomonas_E_iridis_S37_bc32__testmultiplegenomes.RAST.CDS.565 or Pseudomonas_E_iridis_S37_bc32__testmultiplegenomes.RAST.CDS.5295)

17. glycine-cleavage complex, EC 1.8.1.4
   Dihydrolipolprotein + NAD+ → H+ + Lipoylprotein + NADH  (cytosol)
   Genes: Pseudomonas_E_iridis_S37_bc32__testmultiplegenomes.RAST.CDS.5011

18. Glycine Hydroxymethyltransferase, Reversible, EC 2.1.2.1
   L-serine + 5,6,7,8-Tetrahydrofolate ⇌ Glycine + H2O + 5,10-Methylenetetrahydrofolate  (cytosol)
   Genes: Pseudomonas_E_iridis_S37_bc32__testmultiplegenomes.RAST.CDS.42 or Pseudomonas_E_iridis_S37_bc32__testmultiplegenomes.RAST.CDS.4988 or Pseudomonas_E_iridis_S37_bc32__testmultiplegenomes.RAST.CDS.5515

19. L-Threonine Deaminase, EC 4.3.1.19
   L-threonine → 2-Oxobutanoate + Ammonium  (cytosol)
   Genes: Pseudomonas_E_iridis_S37_bc32__testmultiplegenomes.RAST.CDS.5338 or Pseudomonas_E_iridis_S37_bc32__testmultiplegenomes.RAST.CDS.1903

20. 3-Phospho-D-glycerateNAD+ 2-oxidoreductase
   3-Phospho-D-glycerate + NAD+ ⇌ 3-phosphonatooxypyruvate(3-) + H+ + NADH  (cytosol)
   Genes: Pseudomonas_E_iridis_S37_bc32__testmultiplegenomes.RAST.CDS.2231 or Pseudomonas_E_iridis_S37_bc32__testmultiplegenomes.RAST.CDS.3538 or Pseudomonas_E_iridis_S37_bc32__testmultiplegenomes.RAST.CDS.6622 or Pseudomonas_E_iridis_S37_bc32__testmultiplegenomes.RAST.CDS.5332 or Pseudomonas_E_iridis_S37_bc32__testmultiplegenomes.RAST.CDS.1515

21. Phosphoserine Transaminase, EC 2.6.1.52
   3-phosphonatooxypyruvate(3-) + L-glutamate → 2-Oxoglutarate + O-Phospho-L-serine  (cytosol)
   Genes: Pseudomonas_E_iridis_S37_bc32__testmultiplegenomes.RAST.CDS.904

22. Phosphoserine Phosphatase (L-Serine), EC 3.1.3.3
   H2O + O-Phospho-L-serine → phosphate + L-serine  (cytosol)
   Genes: Pseudomonas_E_iridis_S37_bc32__testmultiplegenomes.RAST.CDS.1767 or (Pseudomonas_E_iridis_S37_bc32__testmultiplegenomes.RAST.CDS.4427 or Pseudomonas_E_iridis_S37_bc32__testmultiplegenomes.RAST.CDS.3231 or Pseudomonas_E_iridis_S37_bc32__testmultiplegenomes.RAST.CDS.5867 or Pseudomonas_E_iridis_S37_bc32__testmultiplegenomes.RAST.CDS.5340 or Pseudomonas_E_iridis_S37_bc32__testmultiplegenomes.RAST.CDS.3131 or Pseudomonas_E_iridis_S37_bc32__testmultiplegenomes.RAST.CDS.5361)

23. phosphoserine phosphatase (d_Serine), EC 3.1.3.3
   H2O + D-O-Phosphoserine → phosphate + D-serine  (cytosol)
   Genes: Pseudomonas_E_iridis_S37_bc32__testmultiplegenomes.RAST.CDS.1767

24. d_Serine deaminase, EC 4.3.1.18
   D-serine → Ammonium + Pyruvate  (cytosol)
   Genes: Pseudomonas_E_iridis_S37_bc32__testmultiplegenomes.RAST.CDS.1811

25. sarcosine oxidase, EC 1.5.3.1
   H2O + O2 + Sarcosine → formaldehyde + Glycine + Hydrogen peroxide  (cytosol)
   Genes: Pseudomonas_E_iridis_S37_bc32__testmultiplegenomes.RAST.CDS.5517 or (Pseudomonas_E_iridis_S37_bc32__testmultiplegenomes.RAST.CDS.5516 and Pseudomonas_E_iridis_S37_bc32__testmultiplegenomes.RAST.CDS.5518) or Pseudomonas_E_iridis_S37_bc32__testmultiplegenomes.RAST.CDS.5519

26. L-allo-Threonine Aldolase
   L-Allo-threonine → Acetaldehyde + Glycine  (cytosol)
   Genes: Pseudomonas_E_iridis_S37_bc32__testmultiplegenomes.RAST.CDS.5513 or Pseudomonas_E_iridis_S37_bc32__testmultiplegenomes.RAST.CDS.677

Genes: Pseudomonas_E_iridis_S37_bc32__testmultiplegenomes.RAST.CDS.5435, Pseudomonas_E_iridis_S37_bc32__testmultiplegenomes.RAST.CDS.185, Pseudomonas_E_iridis_S37_bc32__testmultiplegenomes.RAST.CDS.3641, Pseudomonas_E_iridis_S37_bc32__testmultiplegenomes.RAST.CDS.2976, Pseudomonas_E_iridis_S37_bc32__testmultiplegenomes.RAST.CDS.679, Pseudomonas_E_iridis_S37_bc32__testmultiplegenomes.RAST.CDS.5481, Pseudomonas_E_iridis_S37_bc32__testmultiplegenomes.RAST.CDS.5480, Pseudomonas_E_iridis_S37_bc32__testmultiplegenomes.RAST.CDS.1655, Pseudomonas_E_iridis_S37_bc32__testmultiplegenomes.RAST.CDS.2463, Pseudomonas_E_iridis_S37_bc32__testmultiplegenomes.RAST.CDS.3599, Pseudomonas_E_iridis_S37_bc32__testmultiplegenomes.RAST.CDS.2927, Pseudomonas_E_iridis_S37_bc32__testmultiplegenomes.RAST.CDS.857, Pseudomonas_E_iridis_S37_bc32__testmultiplegenomes.RAST.CDS.5603, Pseudomonas_E_iridis_S37_bc32__testmultiplegenomes.RAST.CDS.4889, Pseudomonas_E_iridis_S37_bc32__testmultiplegenomes.RAST.CDS.2059, Pseudomonas_E_iridis_S37_bc32__testmultiplegenomes.RAST.CDS.564, Pseudomonas_E_iridis_S37_bc32__testmultiplegenomes.RAST.CDS.5296, Pseudomonas_E_iridis_S37_bc32__testmultiplegenomes.RAST.CDS.2060, Pseudomonas_E_iridis_S37_bc32__testmultiplegenomes.RAST.CDS.5294, Pseudomonas_E_iridis_S37_bc32__testmultiplegenomes.RAST.CDS.561, Pseudomonas_E_iridis_S37_bc32__testmultiplegenomes.RAST.CDS.5943, Pseudomonas_E_iridis_S37_bc32__testmultiplegenomes.RAST.CDS.565, Pseudomonas_E_iridis_S37_bc32__testmultiplegenomes.RAST.CDS.5295, Pseudomonas_E_iridis_S37_bc32__testmultiplegenomes.RAST.CDS.5011, Pseudomonas_E_iridis_S37_bc32__testmultiplegenomes.RAST.CDS.42, Pseudomonas_E_iridis_S37_bc32__testmultiplegenomes.RAST.CDS.4988, Pseudomonas_E_iridis_S37_bc32__testmultiplegenomes.RAST.CDS.5515, Pseudomonas_E_iridis_S37_bc32__testmultiplegenomes.RAST.CDS.3984, Pseudomonas_E_iridis_S37_bc32__testmultiplegenomes.RAST.CDS.212, Pseudomonas_E_iridis_S37_bc32__testmultiplegenomes.RAST.CDS.3881, Pseudomonas_E_iridis_S37_bc32__testmultiplegenomes.RAST.CDS.4857, Pseudomonas_E_iridis_S37_bc32__testmultiplegenomes.RAST.CDS.3131, Pseudomonas_E_iridis_S37_bc32__testmultiplegenomes.RAST.CDS.2231, Pseudomonas_E_iridis_S37_bc32__testmultiplegenomes.RAST.CDS.3538, Pseudomonas_E_iridis_S37_bc32__testmultiplegenomes.RAST.CDS.6622, Pseudomonas_E_iridis_S37_bc32__testmultiplegenomes.RAST.CDS.5332, Pseudomonas_E_iridis_S37_bc32__testmultiplegenomes.RAST.CDS.1515, Pseudomonas_E_iridis_S37_bc32__testmultiplegenomes.RAST.CDS.904, Pseudomonas_E_iridis_S37_bc32__testmultiplegenomes.RAST.CDS.1767, Pseudomonas_E_iridis_S37_bc32__testmultiplegenomes.RAST.CDS.4427, Pseudomonas_E_iridis_S37_bc32__testmultiplegenomes.RAST.CDS.3231, Pseudomonas_E_iridis_S37_bc32__testmultiplegenomes.RAST.CDS.5867, Pseudomonas_E_iridis_S37_bc32__testmultiplegenomes.RAST.CDS.5340, Pseudomonas_E_iridis_S37_bc32__testmultiplegenomes.RAST.CDS.5361, Pseudomonas_E_iridis_S37_bc32__testmultiplegenomes.RAST.CDS.5517, Pseudomonas_E_iridis_S37_bc32__testmultiplegenomes.RAST.CDS.5516, Pseudomonas_E_iridis_S37_bc32__testmultiplegenomes.RAST.CDS.5518, Pseudomonas_E_iridis_S37_bc32__testmultiplegenomes.RAST.CDS.5519, Pseudomonas_E_iridis_S37_bc32__testmultiplegenomes.RAST.CDS.1811, Pseudomonas_E_iridis_S37_bc32__testmultiplegenomes.RAST.CDS.5513, Pseudomonas_E_iridis_S37_bc32__testmultiplegenomes.RAST.CDS.677, Pseudomonas_E_iridis_S37_bc32__testmultiplegenomes.RAST.CDS.5338, Pseudomonas_E_iridis_S37_bc32__testmultiplegenomes.RAST.CDS.1903, Pseudomonas_E_iridis_S37_bc32__testmultiplegenomes.RAST.CDS.3880

Subsystem: Glycine, serine, alanine, and threonine metabolism